Lactobacillus plantarum strain Nizo3893 (Tjmoutinho/Lactobacillus): Phenylalanine metabolism
Organism: Lactiplantibacillus plantarum
3 reactions and 4 genes.
The model file names no subsystems; reactions are grouped by the subsystem or pathway that their identifiers have in BiGG, VMH, KEGG or MetaCyc, so a group may be only a fragment of its pathway.

reaction | equation | compartment | EC | gene rule | PMID
2-phenylacetamide amidohydrolase | H2O + H+ + 2-Phenylacetamide <=> NH3 + PACT | cytosol | 3.5.1.4 | 1590_._224_._peg_._542 | -
acetaldehyde:NAD+ oxidoreductase (CoA-acetylating) | NAD + CoA + Acetaldehyde <=> NADH + Acetyl-CoA + H+ | cytosol | 1.2.1.10 | 1590_._224_._peg_._1076 or 1590_._224_._peg_._565 | -
L-Phenylalanine:2-oxoglutarate aminotransferase | 2-Oxoglutarate + L-Phenylalanine <=> L-Glutamate + Phenylpyruvate | cytosol | 2.6.1.1, 2.6.1.5, 2.6.1.57 | 1590_._224_._peg_._790 | -